Organism: Homo sapiens
Category: Metabolic

Reactions
1. NADH + Dihydroxyacetone phosphate + Hydrogen Ion => NAD + Glycerol 3-phosphate; catalysed by Glycerol-3-phosphate dehydrogenase [NAD(+)], cytoplasmic (GPD1)
2. Tetracosanoyl-CoA + Glycerol 3-phosphate => Coenzyme A + LPA(24:0/0:0); catalysed by Glycerol-3-phosphate acyltransferase 1, mitochondrial (GPAM)
3. Gondoyl-CoA + LPA(24:0/0:0) => Coenzyme A + PA(24:0/20:1(11Z)); catalysed by 1-acyl-sn-glycerol-3-phosphate acyltransferase alpha (AGPAT1)
4. Water + PA(24:0/20:1(11Z)) => Phosphate + DG(24:0/20:1(11Z)/0:0); catalysed by Phosphatidate phosphatase LPIN1 (LPIN1)
5. Linoleoyl-CoA + DG(24:0/20:1(11Z)/0:0) => Coenzyme A + TG(24:0/20:1(11Z)/18:2(9Z,12Z)); catalysed by Diacylglycerol O-acyltransferase 1 (DGAT1)

Linked pathways
Glycolysis via Dihydroxyacetone phosphate

Proteins
Glycerol-3-phosphate acyltransferase 1, mitochondrial (GPAM, Q9HCL2); Glycerol-3-phosphate dehydrogenase [NAD(+)], cytoplasmic (GPD1, P21695); 1-acyl-sn-glycerol-3-phosphate acyltransferase alpha (AGPAT1, Q99943); Diacylglycerol O-acyltransferase 1 (DGAT1, O75907); Phosphatidate phosphatase LPIN1 (LPIN1, Q14693)

Metabolites
Coenzyme A; DG(24:0/20:1(11Z)/0:0); Dihydroxyacetone phosphate; Glycerol 3-phosphate; Gondoyl-CoA; Hydrogen Ion; LPA(24:0/0:0); Linoleoyl-CoA; NAD; NADH; PA(24:0/20:1(11Z)); Phosphate; TG(24:0/20:1(11Z)/18:2(9Z,12Z)); Tetracosanoyl-CoA; Water

Summary
A triglyceride (TG, triacylglycerol, TAG, or triacylglyceride) is an ester derived from glycerol and three fatty acids. Triglycerides are the main constituents of body fat in humans and other animals, as well as vegetable fat. They are also present in the blood to enable the bidirectional transference of adipose fat and blood glucose from the liver, and are a major component of human skin oils. (Wikipedia) De novo biosynthesis of triglycerides is also known as the phosphatidic acid pathway, and it is mainly associated with the liver and adipose tissue. All membrane-localized enzymes are coloured dark green in the image. First, dihydroxyacetone phosphate (or glycerone phosphate) from glycolysis is used by the cytosolic enzyme glycerol-3-phosphate dehydrogenase [NAD(+)] to synthesize sn-glycerol 3-phosphate. Second, the mitochondrial outer membrane enzyme glycerol-3-phosphate acyltransferase esterifies an acyl-group to the sn-1 position of sn-glycerol 3-phosphate to form 1-acyl-sn-glycerol 3-phosphate (lysophosphatidic acid or LPA). The next three steps are localized to the endoplasmic reticulum membrane. The enzyme 1-acyl-sn-glycerol-3-phosphate acyltransferase converts LPA into phosphatidic acid (1,2-diacyl-sn-glycerol 3-phosphate) by esterifying an acyl-group to the sn-2 position of the glycerol backbone. Next, magnesium-dependent phosphatidate phosphatase catalyzes the conversion of phosphatidic acid into diacylglycerol. Last, the enzyme diacylglycerol O-acyltransferase synthesizes triacylglycerol from diacylglycerol and a fatty acyl-CoA.

References
PMID 18238778, PMID 21873652, PMID 16214399, PMID 8944226, PMID 24549054, PMID 7772607, PMID 14702039, PMID 17974005

Pathway: De Novo Triacylglycerol Biosynthesis TG(24:0/20:1(11Z)/18:2(9Z,12Z)) (SMP0020312, PW021187)